Aliivibrio_sp_A20_bc64_testmultiplegenomes (TheMEMOLab/SalmonMicrobialGenomeAtlas_SMGA): Biotin metabolism
Organism: an organism or community that the file does not name
7 reactions and 6 genes.
The model file names no subsystems; reactions are grouped by the subsystem or pathway that their identifiers have in BiGG, VMH, KEGG or MetaCyc, so a group may be only a fragment of its pathway.

1. 6 Carboxyhexanoyl CoA L alanine C carboxyhexanoyltransferase decarboxylating, EC 2.3.1.47
   H+ + L-Alanine + Pimeloyl-CoA => CO2 + CoA + 8-Amino-7-oxononanoate  (cytosol)
   Genes: Aliivibrio_sp._A20_bc64__testmultiplegenomes.RAST.CDS.3206

2. S Adenosyl L methionine 8 amino 7 oxononanoate aminotransferase, EC 2.6.1.62
   S-Adenosyl-L-methionine + 8-Amino-7-oxononanoate <=> S-Adenosyl-4-methylthio-2-oxobutanoate + 7,8-Diaminononanoate  (cytosol)
   Genes: Aliivibrio_sp._A20_bc64__testmultiplegenomes.RAST.CDS.3204

3. 7 8 Diaminononanoate carbon dioxide cyclo ligase, EC 6.3.3.3
   ATP + CO2 + 7,8-Diaminononanoate => 3 H+ + ADP + Phosphate + Dethiobiotin  (cytosol)
   Genes: Aliivibrio_sp._A20_bc64__testmultiplegenomes.RAST.CDS.3208

4. Biotin sulfoxide reductase
   H+ + NADPH + D-biotin d-sulfoxide => H2O + NADP+ + Biotin  (cytosol)
   Genes: Aliivibrio_sp._A20_bc64__testmultiplegenomes.RAST.CDS.2971 or Aliivibrio_sp._A20_bc64__testmultiplegenomes.RAST.CDS.2971

5. biotin CoA ligase AMP forming, EC 6.2.1.11, 6.3.4.10, 6.3.4.11
   ATP + Biotin => Diphosphate + Biotinyl 5 AMP  (cytosol)
   Genes: Aliivibrio_sp._A20_bc64__testmultiplegenomes.RAST.CDS.868

6. Biotinyl 5 AMP apo carboxylase ligase AMP forming, EC 6.3.4.10, 6.3.4.11, 6.3.4.15
   Biotinyl 5 AMP + Apocarboxylase (Lys residue) <=> H+ + AMP + Holocarboxylase (biotin covalent bound to Lys residue of apoC)  (cytosol)
   Genes: Aliivibrio_sp._A20_bc64__testmultiplegenomes.RAST.CDS.868

7. pimelyl acyl carrier protein methyl ester hydrolase, EC 3.1.1.85
   H2O + O-[S-(6-methoxycarbonylhexanoyl)pantetheine-4'-phosphoryl]-L-serine(1-) residue <=> Methanol + 7-Hydroxy-7-oxoheptanoyl-[acyl-carrier protein]  (cytosol)
   Genes: Aliivibrio_sp._A20_bc64__testmultiplegenomes.RAST.CDS.613

Genes: Aliivibrio_sp._A20_bc64__testmultiplegenomes.RAST.CDS.868, Aliivibrio_sp._A20_bc64__testmultiplegenomes.RAST.CDS.3208, Aliivibrio_sp._A20_bc64__testmultiplegenomes.RAST.CDS.3206, Aliivibrio_sp._A20_bc64__testmultiplegenomes.RAST.CDS.3204, Aliivibrio_sp._A20_bc64__testmultiplegenomes.RAST.CDS.2971, Aliivibrio_sp._A20_bc64__testmultiplegenomes.RAST.CDS.613